Taurine and hypotaurine metabolism in Gordonia bronchialis (strain ATCC 25592 / DSM 43247 / JCM 3198 / NCTC 10667)
Subsystem of Path2Models BMID000000140559, a genome-scale metabolic model of Gordonia bronchialis (strain ATCC 25592 / DSM 43247 / JCM 3198 / NCTC 10667). It holds 7 reactions and 18 genes.
The model assigns no subsystems; reactions are grouped by the KEGG pathway of their KEGG reaction, so a group may be only a fragment of its pathway. Arrows are two-way because the pipeline did not curate directions.

1. L-Alanine:NAD+ oxidoreductase (deaminating) (MNXR621_i), EC 1.4.1.1
   H2O + L-alanine zwitterion + NAD(+) <=> H(+) + NADH(2-) + NH4(+) + pyruvate  (intracellular)
   Genes: Gbro_2170 or Gbro_4338 or MetaCyc_GHJF_2198_MONOMER
   KEGG R00396

2. L-glutamate:NAD+ oxidoreductase (deaminating) (MNXR32818_i), EC 1.4.1.2, 1.4.1.3, 1.4.1.4
   H2O + NAD(+) + L-glutamate <=> H(+) + NADH(2-) + NH4(+) + 2-oxoglutarate  (intracellular)
   Genes: Gbro_2027 or Gbro_4667 or Gbro_0118 or Gbro_0119 or Gbro_2941 or Gbro_2942 or MetaCyc_GHJF_2054_MONOMER
   KEGG R00243

3. Taurine, 2-oxoglutarate:O2 oxidoreductase (sulfite-forming) (MNXR4987_i), EC 1.14.11.17
   CO(2) + ammonioacetaldehyde + succinate(2-) + HSO(3)(-) <=> 2-oxoglutarate + taurine + dioxygen  (intracellular)
   Genes: Gbro_1374 or MetaCyc_GHJF_1390_MONOMER
   KEGG R05320

4. L-Cysteine:oxygen oxidoreductase (MNXR1352_i), EC 1.13.11.20
   H(+) + 3-sulfino-L-alanine <=> dioxygen + L-cysteine zwitterion  (intracellular)
   Genes: MetaCyc_GHJF_3360_MONOMER
   KEGG R00893

5. (5-L-glutamyl)-peptide:taurine 5-glutamyltransferase (MNXR59275_i), EC 2.3.2.2
   taurine + (5-L-Glutamyl)-peptide <=> a peptide + 5-Glutamyl-taurine  (intracellular)
   Genes: Gbro_1314
   KEGG R01687

6. acetyl-CoA:phosphate acetyltransferase (MNXR4502_i), EC 2.3.1.8
   CoA + acetyl phosphate(2-) <=> acetyl-CoA(4-) + phosphate  (intracellular)
   Genes: Gbro_4398 or MetaCyc_GHJF_4440_MONOMER
   KEGG R00230

7. ATP:acetate phosphotransferase (MNXR390_i), EC 2.7.2.1, 2.7.2.15
   acetyl phosphate(2-) + ADP <=> acetate + ATP  (intracellular)
   Genes: Gbro_4397 or MetaCyc_GHJF_4439_MONOMER
   KEGG R00315

Genes: Gbro_2170, Gbro_4338, MetaCyc_GHJF_2198_MONOMER, Gbro_2027, Gbro_4667, Gbro_0118, Gbro_0119, Gbro_2941, Gbro_2942, MetaCyc_GHJF_2054_MONOMER, Gbro_1374, MetaCyc_GHJF_1390_MONOMER, Gbro_4398, MetaCyc_GHJF_4440_MONOMER, Gbro_1314, Gbro_4397, MetaCyc_GHJF_4439_MONOMER, MetaCyc_GHJF_3360_MONOMER